A KEGG organism pathway
Organism: Sphingobium sp. MI1205 (Prokaryotes > Bacteria > Alphaproteobacteria > Sphingobium)
Projected from a reference pathway through KEGG orthologs, so not all of it need apply to this organism.

Reactions:
- Palmitoyl-CoA => Hexadecanoic acid. Palmitoyl-CoA + H2O <=> CoA + Hexadecanoic acid (R01274, EC 3.1.2.2, 3.1.2.20, 3.1.2.-). Catalysed by acyl-CoA thioesterase I: K663_18886; acyl-CoA thioesterase II: K663_17496; acyl-CoA thioesterase: K663_00310, K663_09830.

The pathway described above: Biosynthesis of unsaturated fatty acids - Sphingobium sp. MI1205
KEGG pathway spmi01040
Class: Metabolism > Lipid metabolism
